De Novo Triacylglycerol Biosynthesis TG(18:0/22:4(7Z,10Z,13Z,16Z)/18:1(9Z)) (SMP0152434)

Organism: Bos taurus
Category: Metabolite Pathway / Metabolic
Propagated by homology from SMP0018678

Reactions among these elements:
1. Dihydroxyacetone phosphate + NADH => Glycerol 3-phosphate + NAD; catalyst: Glycerol-3-phosphate dehydrogenase [NAD(+)], cytoplasmic (GPD1)
2. Stearoyl-CoA + Glycerol 3-phosphate => Coenzyme A + LysoPA(18:0/0:0); catalyst: Glycerol-3-phosphate acyltransferase (GNPAT), glycerol-3-phosphate acyltransferase
3. LysoPA(18:0/0:0) + Adrenoyl-CoA => Coenzyme A + PA(18:0/22:4(7Z,10Z,13Z,16Z)); catalyst: 1-Acyl-sn-glycerol-3-phosphate acyltransferase (AGPAT1)
4. PA(18:0/22:4(7Z,10Z,13Z,16Z)) + Water => DG(18:0/22:4(7Z,10Z,13Z,16Z)/0:0) + Phosphate; catalyst: Phosphatidate phosphatase
5. DG(18:0/22:4(7Z,10Z,13Z,16Z)/0:0) + Oleoyl-CoA => TG(18:0/22:4(7Z,10Z,13Z,16Z)/18:1(9Z)) + Coenzyme A; catalyst: Diacylglycerol O-acyltransferase

Proteins:
Glycerol-3-phosphate dehydrogenase [NAD(+)], cytoplasmic (GPD1, Q5EA88)

Metabolites:
Adrenoyl-CoA; Coenzyme A; DG(18:0/22:4(7Z,10Z,13Z,16Z)/0:0); Dihydroxyacetone phosphate; Glycerol 3-phosphate; Hydrogen Ion; LysoPA(18:0/0:0); NAD; NADH; Oleoyl-CoA; PA(18:0/22:4(7Z,10Z,13Z,16Z)); Phosphate; Stearoyl-CoA; TG(18:0/22:4(7Z,10Z,13Z,16Z)/18:1(9Z)); Water

Summary:
A triglyceride (TG, triacylglycerol, TAG, or triacylglyceride) is an ester derived from glycerol and three fatty acids. Triglycerides are the main constituents of body fat in humans and other animals, as well as vegetable fat. They are also present in the blood to enable the bidirectional transference of adipose fat and blood glucose from the liver, and are a major component of human skin oils. (Wikipedia) De novo biosynthesis of triglycerides is also known as the phosphatidic acid pathway, and it is mainly associated with the liver and adipose tissue. All membrane-localized enzymes are coloured dark green in the image. First, dihydroxyacetone phosphate (or glycerone phosphate) from glycolysis is used by the cytosolic enzyme glycerol-3-phosphate dehydrogenase [NAD(+)] to synthesize sn-glycerol 3-phosphate. Second, the mitochondrial outer membrane enzyme glycerol-3-phosphate acyltransferase esterifies an acyl-group to the sn-1 position of sn-glycerol 3-phosphate to form 1-acyl-sn-glycerol 3-phosphate (lysophosphatidic acid or LPA). The next three steps are localized to the endoplasmic reticulum membrane. The enzyme 1-acyl-sn-glycerol-3-phosphate acyltransferase converts LPA into phosphatidic acid (1,2-diacyl-sn-glycerol 3-phosphate) by esterifying an acyl-group to the sn-2 position of the glycerol backbone. Next, magnesium-dependent phosphatidate phosphatase catalyzes the conversion of phosphatidic acid into diacylglycerol. Last, the enzyme diacylglycerol O-acyltransferase synthesizes triacylglycerol from diacylglycerol and a fatty acyl-CoA.

References:
PMID 16305752, PMID 16276094, PMID 11860120, PMID 19393038, PMID 11827942, PMID 12077321